A KEGG organism pathway
Organism: Klebsiella michiganensis RC10 (Prokaryotes > Bacteria > Enterobacteria > Klebsiella)
Projected from a reference pathway through KEGG orthologs, so not all of it need apply to this organism.

## Reaction sequence 1
(1) L-Aspartate => 4-Phospho-L-aspartate. ATP + L-Aspartate <=> ADP + 4-Phospho-L-aspartate (R00480, EC 2.7.2.4). Catalysed by aspartate kinase: VW41_00655; bifunctional aspartokinase / homoserine dehydrogenase 1: thrA (VW41_03115); bifunctional aspartokinase / homoserine dehydrogenase 2: metL (VW41_00475).
(2) 4-Phospho-L-aspartate => L-Aspartate 4-semialdehyde. L-Aspartate 4-semialdehyde + Orthophosphate + NADP+ <=> 4-Phospho-L-aspartate + NADPH + H+ (R02291, EC 1.2.1.11). Catalysed by aspartate-semialdehyde dehydrogenase: VW41_22180.
(3) L-Aspartate 4-semialdehyde <=> L-Homoserine. L-Homoserine + NAD+ <=> L-Aspartate 4-semialdehyde + NADH + H+ (R01773, EC 1.1.1.3). Catalysed by bifunctional aspartokinase / homoserine dehydrogenase 1: thrA; bifunctional aspartokinase / homoserine dehydrogenase 2: metL. Alternatively: L-Homoserine + NADP+ <=> L-Aspartate 4-semialdehyde + NADPH + H+ (R01775, EC 1.1.1.3). Catalysed by bifunctional aspartokinase / homoserine dehydrogenase 1: thrA; bifunctional aspartokinase / homoserine dehydrogenase 2: metL.
(4) L-Homoserine => O-Phospho-L-homoserine. ATP + L-Homoserine <=> ADP + O-Phospho-L-homoserine (R01771, EC 2.7.1.39). Catalysed by homoserine kinase: VW41_03120.
(5) O-Phospho-L-homoserine => L-Threonine. O-Phospho-L-homoserine + H2O <=> L-Threonine + Orthophosphate (R01466, EC 4.2.3.1). Catalysed by threonine synthase: VW41_03125.

## Reaction sequence 2
(1) 3-Phospho-D-glycerate <=> 3-Phosphonooxypyruvate. 3-Phospho-D-glycerate + NAD+ <=> 3-Phosphonooxypyruvate + NADH + H+ (R01513, EC 1.1.1.95). Catalysed by D-3-phosphoglycerate dehydrogenase / 2-oxoglutarate reductase: VW41_07580, VW41_19975, VW41_09995.
(2) 3-Phosphonooxypyruvate <=> O-Phospho-L-serine. O-Phospho-L-serine + 2-Oxoglutarate <=> 3-Phosphonooxypyruvate + L-Glutamate (R04173, EC 2.6.1.52). Catalysed by phosphoserine aminotransferase: VW41_07190.
(3) O-Phospho-L-serine => L-Serine. O-Phospho-L-serine + H2O <=> L-Serine + Orthophosphate (R00582, EC 3.1.3.3). Catalysed by phosphoserine phosphatase: serB (VW41_03020).

## Reaction sequence 3
(1) Choline => Betaine aldehyde. Choline + Acceptor <=> Betaine aldehyde + Reduced acceptor (R01025, EC 1.1.99.1). Catalysed by choline dehydrogenase: VW41_11350.
(2) Betaine aldehyde => Betaine. Betaine aldehyde + NAD+ + H2O <=> Betaine + NADH + 2 H+ (R02565, EC 1.2.1.8). Catalysed by betaine-aldehyde dehydrogenase: VW41_11355, VW41_06515. Alternatively: Betaine aldehyde + NADP+ + H2O <=> Betaine + NADPH + 2 H+ (R02566, EC 1.2.1.8). Catalysed by betaine-aldehyde dehydrogenase: VW41_11355, VW41_06515.

## Reaction sequence 4
(1) Glycine + Lipoylprotein <=> [Protein]-S8-aminomethyldihydrolipoyllysine + CO2 (R03425, EC 1.4.4.2). Catalysed by glycine cleavage system P protein (glycine dehydrogenase): VW41_19930.
(2) [Protein]-S8-aminomethyldihydrolipoyllysine + Tetrahydrofolate <=> Dihydrolipoylprotein + 5,10-Methylenetetrahydrofolate + Ammonia (R04125, EC 2.1.2.10). Catalysed by glycine cleavage system T protein (aminomethyltransferase): gcvT (VW41_19940).
(3) Dihydrolipoylprotein => Lipoylprotein. Dihydrolipoylprotein + NAD+ <=> Lipoylprotein + NADH + H+ (R03815, EC 1.8.1.4). Catalysed by dihydrolipoyl dehydrogenase: VW41_03620.
(4) From the substrate of step 2: Glycine + Tetrahydrofolate => Ammonia + 5,10-Methylenetetrahydrofolate. Glycine + Tetrahydrofolate + NAD+ <=> 5,10-Methylenetetrahydrofolate + Ammonia + CO2 + NADH + H+ (R01221, EC 1.4.1.27). Catalysed by glycine cleavage system P protein (glycine dehydrogenase): VW41_19930; dihydrolipoyl dehydrogenase: VW41_03620; glycine cleavage system T protein (aminomethyltransferase): gcvT; glycine cleavage system H protein: VW41_19935.

## Reaction sequence 5
(1) L-Serine + L-Homocysteine => L-Cystathionine. L-Serine + L-Homocysteine <=> L-Cystathionine + H2O (R01290, EC 4.2.1.22). Catalysed by cystathionine beta-synthase: VW41_11525.
(2) L-Cystathionine <=> L-Cysteine. L-Cystathionine + H2O <=> L-Cysteine + Ammonia + 2-Oxobutanoate (R01001, EC 4.4.1.1). Catalysed by cystathionine gamma-lyase: VW41_11530.

## Further reactions
L-Aspartate 4-semialdehyde => L-2,4-Diaminobutanoate. L-Glutamate + L-Aspartate 4-semialdehyde <=> 2-Oxoglutarate + L-2,4-Diaminobutanoate (R06977, EC 2.6.1.76). Catalysed by diaminobutyrate-2-oxoglutarate transaminase: VW41_00845.
Glycine <=> L-Serine. 5,10-Methylenetetrahydrofolate + Glycine + H2O <=> Tetrahydrofolate + L-Serine (R00945, EC 2.1.2.1). Catalysed by glycine hydroxymethyltransferase: VW41_17330.
L-Serine => Pyruvate. L-Serine <=> Pyruvate + Ammonia (R00220, EC 4.3.1.17, 4.3.1.19). Catalysed by L-serine dehydratase: VW41_13045, VW41_19225; threonine dehydratase: VW41_18020, VW41_20020.
L-2,4-Diaminobutanoate => 1,3-Diaminopropane. L-2,4-Diaminobutanoate <=> 1,3-Diaminopropane + CO2 (R07650, EC 4.1.1.86). Catalysed by L-2,4-diaminobutyrate decarboxylase: VW41_00840.
L-Threonine <=> Glycine. L-Threonine <=> Glycine + Acetaldehyde (R00751, EC 4.1.2.48). Catalysed by threonine aldolase: VW41_07030.
Glycine <=> L-2-Amino-3-oxobutanoic acid. Acetyl-CoA + Glycine <=> CoA + L-2-Amino-3-oxobutanoic acid (R00371, EC 2.3.1.29). Catalysed by glycine C-acetyltransferase: VW41_00270.
Aminoacetone => Methylglyoxal. Aminoacetone + H2O + Oxygen <=> Methylglyoxal + Ammonia + Hydrogen peroxide (R02529, EC 1.4.3.21). Catalysed by primary-amine oxidase: tynA (VW41_11840).
Glycine <=> L-Allothreonine. L-Allothreonine <=> Glycine + Acetaldehyde (R06171, EC 4.1.2.48). Catalysed by threonine aldolase: VW41_07030.
L-Allothreonine => L-2-Amino-3-oxobutanoic acid. L-Allothreonine + NADP+ <=> L-2-Amino-3-oxobutanoic acid + NADPH + H+ (R10851, EC 1.1.1.381). Catalysed by 3-hydroxy acid dehydrogenase / malonic semialdehyde reductase: VW41_10455.
L-Threonine => 2-Oxobutanoate. L-Threonine <=> 2-Oxobutanoate + Ammonia (R00996, EC 4.3.1.19). Catalysed by threonine dehydratase: VW41_18020, VW41_20020.
L-Threonine => L-2-Amino-3-oxobutanoic acid. L-Threonine + NAD+ <=> L-2-Amino-3-oxobutanoic acid + NADH + H+ (R01465, EC 1.1.1.103). Catalysed by threonine 3-dehydrogenase: tdh (VW41_00275).
L-Serine <=> D-Serine (R00589, EC 5.1.1.10). Catalysed by amino-acid racemase: VW41_19420.
D-Serine <=> Pyruvate. D-Serine <=> Pyruvate + Ammonia (R00221, EC 4.3.1.18). Catalysed by D-serine dehydratase: VW41_22810, VW41_01125.
L-Serine => L-Cysteine. L-Serine + Hydrogen sulfide <=> L-Cysteine + H2O (R00891, EC 4.2.1.22). Catalysed by cystathionine beta-synthase: VW41_11525.
L-Serine => Phosphatidylserine. CDP-diacylglycerol + L-Serine <=> CMP + Phosphatidylserine (R01800, EC 2.7.8.8). Catalysed by CDP-diacylglycerol---serine O-phosphatidyltransferase: pssA (VW41_17625).
L-Serine => L-Tryptophan. L-Serine + Indoleglycerol phosphate <=> L-Tryptophan + D-Glyceraldehyde 3-phosphate + H2O (R02722, EC 4.2.1.20). Catalysed by tryptophan synthase alpha chain: VW41_12260; tryptophan synthase beta chain: VW41_12255.
D-Glycerate <=> Hydroxypyruvate. D-Glycerate + NAD+ <=> Hydroxypyruvate + NADH + H+ (R01388, EC 1.1.1.81). Catalysed by glyoxylate/hydroxypyruvate/2-ketogluconate reductase: VW41_23240; glyoxylate/hydroxypyruvate reductase: ghrA (VW41_07795).
D-Glycerate <=> Hydroxypyruvate. D-Glycerate + NADP+ <=> Hydroxypyruvate + NADPH + H+ (R01392, EC 1.1.1.79, 1.1.1.81). Catalysed by glyoxylate/hydroxypyruvate/2-ketogluconate reductase: VW41_23240; glyoxylate/hydroxypyruvate reductase: ghrA.
D-Glycerate => 2-Phospho-D-glycerate. D-Glycerate + ATP <=> 2-Phospho-D-glycerate + ADP (R08572, EC 2.7.1.165). Catalysed by glycerate 2-kinase: VW41_21255.
2-Phospho-D-glycerate <=> 3-Phospho-D-glycerate (R01518, EC 5.4.2.11, 5.4.2.12). Catalysed by 2,3-bisphosphoglycerate-dependent phosphoglycerate mutase: gpmA (VW41_06105); 2,3-bisphosphoglycerate-independent phosphoglycerate mutase: VW41_00290; 2,3-bisphosphoglycerate-dependent phosphoglycerate mutase: VW41_03055.

This pathway is Glycine, serine and threonine metabolism - Klebsiella michiganensis RC10.
KEGG pathway kmi00260
Class: Metabolism > Amino acid metabolism

## Modules complete in this genome
Serine biosynthesis, glycerate-3P => serine (M00020)
Cysteine biosynthesis, homocysteine + serine => cysteine (M00338)
Threonine biosynthesis, aspartate => homoserine => threonine (M00018)
Betaine biosynthesis, choline => betaine (M00555)
Glycine cleavage system (M00621)
